One subsystem of SRR9274663.asm1 (Gibbons-Lab/2021_microbiome_course_data), a genome-scale metabolic model of an organism or community that the file does not name: 30 reactions and 15 genes.
The model file names no subsystems; reactions are grouped by the subsystem or pathway that their identifiers have in BiGG, VMH, KEGG or MetaCyc, so a group may be only a fragment of its pathway.

1. D-alanine-D-alanine dipeptidase, EC 3.4.13.22
   D-Alanyl-D-alanine + H2O -> 2 D-Alanine  (cytosol)
   Genes: k141_42_73

2. D alanine D alanine dipeptidase, EC 3.4.13.22
   D-Alanyl-D-alanine + H2O -> 2 D-Alanine  (periplasm)
   Genes: k141_29_83

3. L-alanyl-gamma-glutamate epimerase, EC 5.1.1.20
   L-alanine-D-glutamate <-> L-alanine-L-glutamate  (cytosol)

4. L-alanyl-gamma-L-glutamate peptidase, EC 3.4.13.18
   L-alanine-L-glutamate + H2O -> L-Alanine + L-Glutamate  (cytosol)
   Genes: k141_25_22

5. Murein D,D-endopeptidase (murein5px4p) (periplasm)
   H2O + Two disacharide linked murein units, pentapeptide crosslinked tetrapeptide (A2pm->D-ala) (middle of chain) -> Two linked disacharide pentapeptide and tetrapeptide murein units (uncrosslinked, middle of chain)  (periplasm)
   Genes: k141_25_2 or k141_49_47

6. Murein D,D-endopeptidase (murein4px4px4p) (periplasm)
   H2O + Three disacharide linked murein units (tetrapeptide crosslinked tetrapeptide (A2pm->D-ala) & tetrapeptide corsslinked tetrapeptide (A2pm->D-ala)) (middle of chain) -> Three disacharide linked murein units (tetrapeptide crosslinked tetrapeptide (A2pm->D-ala), one uncrosslinked tetrapaptide) (middle of chain)  (periplasm)
   Genes: k141_25_2 or k141_49_47

7. Murein lytic transglycosylase (murein4px4p4p) (periplasm)
   Three disacharide linked murein units (tetrapeptide crosslinked tetrapeptide (A2pm->D-ala), one uncrosslinked tetrapaptide) (middle of chain) -> N-Acetyl-D-glucosamine(anhydrous)N-Acetylmuramyl-tetrapeptide + Two disacharide linked murein units, tetrapeptide corsslinked tetrapeptide (A2pm->D-ala) (middle of chain)  (periplasm)
   Genes: k141_0_42 or k141_25_5 or k141_34_45

8. N-Acetyl-D-glucosamine(anhydrous)N-Acetylmuramyl-tetrapeptide amidase (periplasm)
   N-Acetyl-D-glucosamine(anhydrous)N-Acetylmuramyl-tetrapeptide + H2O -> L-alanine-D-glutamate-meso-2,6-diaminoheptanedioate-D-alanine + N-Acetyl-D-glucosamine(anhydrous)N-Acetylmuramic acid  (periplasm)
   Genes: k141_33_322

9. Tetrapeptide L,D-carboxypeptidase (periplasm)
   L-alanine-D-glutamate-meso-2,6-diaminoheptanedioate-D-alanine + H2O -> L-alanine-D-glutamate-meso-2,6-diaminoheptanedioate + D-Alanine  (periplasm)
   Genes: k141_49_47

10. N-Acetyl-D-glucosamine(anhydrous)N-Acetylmuramyl-tetrapeptide L,D-carboxypeptidase (periplasmic)
   N-Acetyl-D-glucosamine(anhydrous)N-Acetylmuramyl-tetrapeptide + H2O -> D-Alanine + N-Acetyl-D-glucosamine(anhydrous)N-Acetylmuramyl-tripeptide  (periplasm)
   Genes: k141_49_47

11. N-Acetyl-D-glucosamine(anhydrous)N-Acetylmuramyl-tripeptide amidase (periplasm)
   N-Acetyl-D-glucosamine(anhydrous)N-Acetylmuramyl-tripeptide + H2O -> L-alanine-D-glutamate-meso-2,6-diaminoheptanedioate + N-Acetyl-D-glucosamine(anhydrous)N-Acetylmuramic acid  (periplasm)
   Genes: k141_33_322

12. GlcNAc-anhMurNAc tripeptide transport in via proton symport (periplasm)
   N-Acetyl-D-glucosamine(anhydrous)N-Acetylmuramyl-tripeptide [periplasm] + H+ [periplasm] -> N-Acetyl-D-glucosamine(anhydrous)N-Acetylmuramyl-tripeptide [cytosol] + H+ [cytosol]

13. N-Acetyl-D-glucosamine(anhydrous)N-Acetylmuramyl-tripeptide amidase
   N-Acetyl-D-glucosamine(anhydrous)N-Acetylmuramyl-tripeptide + H2O -> L-alanine-D-glutamate-meso-2,6-diaminoheptanedioate + N-Acetyl-D-glucosamine(anhydrous)N-Acetylmuramic acid  (cytosol)
   Genes: k141_33_322

14. UDP-N-acetylmuramate:L-alanyl-gamma-D-glutamyl-meso-diaminopimelate ligase
   L-alanine-D-glutamate-meso-2,6-diaminoheptanedioate + ATP + UDP-N-acetylmuramate -> ADP + H+ + Phosphate + UDP-N-acetylmuramoyl-L-alanyl-D-gamma-glutamyl-meso-2,6-diaminopimelate  (cytosol)
   Genes: k141_61_81

15. N-Acetyl-D-glucosamine(anhydrous)N-Acetylmuramyl beta -1,4-N-acetylglucosaminidase
   N-Acetyl-D-glucosamine(anhydrous)N-Acetylmuramic acid + H2O -> N-Acetyl-D-glucosamine + 1,6-anhydrous-N-Acetylmuramate  (cytosol)
   Genes: k141_42_29

16. N-acetylglucosamine kinase, EC 2.7.1.59
   N-Acetyl-D-glucosamine + ATP -> N-Acetyl-D-glucosamine 6-phosphate + ADP + H+  (cytosol)
   Genes: k141_33_146

17. 1,6-anhydrous-N-Acetylmuramate kinase
   1,6-anhydrous-N-Acetylmuramate + ATP + H2O -> N-acetylmuramate 6-phosphate + ADP + H+  (cytosol)
   Genes: k141_33_276

18. N-Acetyl-D-glucosamine(anhydrous)N-Acetylmuramyl-tripeptide beta -1,4-N-acetylglucosaminidase
   N-Acetyl-D-glucosamine(anhydrous)N-Acetylmuramyl-tripeptide + H2O -> N-Acetyl-D-glucosamine + 1,6-anhydrous-N-Acetylmuramyl-tripeptide  (cytosol)
   Genes: k141_42_29

19. Anhydrous-N-Acetylmuramyl-tripeptide amidase
   1,6-anhydrous-N-Acetylmuramyl-tripeptide + H2O -> L-alanine-D-glutamate-meso-2,6-diaminoheptanedioate + 1,6-anhydrous-N-Acetylmuramate  (cytosol)
   Genes: k141_33_322

20. GlcNAc-anhMurNAc tetrapeptide transport in via proton symport (periplasm)
   N-Acetyl-D-glucosamine(anhydrous)N-Acetylmuramyl-tetrapeptide [periplasm] + H+ [periplasm] -> N-Acetyl-D-glucosamine(anhydrous)N-Acetylmuramyl-tetrapeptide [cytosol] + H+ [cytosol]

21. N-Acetyl-D-glucosamine(anhydrous)N-Acetylmuramyl-tetrapeptide amidase
   N-Acetyl-D-glucosamine(anhydrous)N-Acetylmuramyl-tetrapeptide + H2O -> L-alanine-D-glutamate-meso-2,6-diaminoheptanedioate-D-alanine + N-Acetyl-D-glucosamine(anhydrous)N-Acetylmuramic acid  (cytosol)
   Genes: k141_33_322

22. UDP-N-acetylmuramate:L-alanyl-gamma-D-glutamyl-meso-diaminopimelate-D-alanine ligase
   L-alanine-D-glutamate-meso-2,6-diaminoheptanedioate-D-alanine + ATP + UDP-N-acetylmuramate -> ADP + H+ + Phosphate + UDP-N-acetylmuramoyl-L-alanyl-D-gamma-glutamyl-meso-2,6-diaminopimelate-D-alanine  (cytosol)
   Genes: k141_61_81

23. UDP-N-acetylmuramoyl-L-alanyl-D-gamma-glutamyl-meso-2,6-diaminopimelate-D-alanine L,D-carboxypeptidase
   H2O + UDP-N-acetylmuramoyl-L-alanyl-D-gamma-glutamyl-meso-2,6-diaminopimelate-D-alanine -> D-Alanine + UDP-N-acetylmuramoyl-L-alanyl-D-gamma-glutamyl-meso-2,6-diaminopimelate  (cytosol)

24. N-Acetyl-D-glucosamine(anhydrous)N-Acetylmuramyl-tetrapeptide beta -1,4-N-acetylglucosaminidase
   N-Acetyl-D-glucosamine(anhydrous)N-Acetylmuramyl-tetrapeptide + H2O -> N-Acetyl-D-glucosamine + 1,6-anhydrous-N-Acetylmuramyl-tetrapeptide  (cytosol)
   Genes: k141_42_29

25. Anhydrous-N-Acetylmuramyl-tetrapeptide amidase
   1,6-anhydrous-N-Acetylmuramyl-tetrapeptide + H2O -> L-alanine-D-glutamate-meso-2,6-diaminoheptanedioate-D-alanine + 1,6-anhydrous-N-Acetylmuramate  (cytosol)
   Genes: k141_33_322

26. Murein D,D-endopeptidase (murein4px4p) (periplasm)
   H2O + Two disacharide linked murein units, tetrapeptide corsslinked tetrapeptide (A2pm->D-ala) (middle of chain) -> Two linked disacharide tetrapeptide murein units (uncrosslinked, middle of chain)  (periplasm)
   Genes: k141_25_2 or k141_49_47

27. Murein lytic transglycosylase (murein4p4p) (periplasm)
   Two linked disacharide tetrapeptide murein units (uncrosslinked, middle of chain) -> 2 N-Acetyl-D-glucosamine(anhydrous)N-Acetylmuramyl-tetrapeptide  (periplasm)
   Genes: k141_0_42 or k141_25_5 or k141_34_45

28. Murein L,D-endopeptidase (murein5px3p) (periplasm)
   H2O + Two disacharide linked murein units, pentapeptide corsslinked tripeptide (A2pm->A2pm) (middle of chain) -> Two linked disacharide pentapeptide and tripeptide murein units (uncrosslinked, middle of chain)  (periplasm)
   Genes: k141_101_79 or k141_25_2 or k141_73_21

29. Murein lytic transglycosylase (murein4p3p) (periplasm)
   Two linked disacharide tetrapeptide and tripeptide murein units (uncrosslinked, middle of chain) -> N-Acetyl-D-glucosamine(anhydrous)N-Acetylmuramyl-tripeptide + N-Acetyl-D-glucosamine(anhydrous)N-Acetylmuramyl-tetrapeptide  (periplasm)
   Genes: k141_0_42 or k141_25_5 or k141_34_45

30. Murein lytic transglycosylase (murein3p3p) (periplasm)
   Two linked disacharide tripeptide murein units (uncrosslinked, middle of chain) -> 2 N-Acetyl-D-glucosamine(anhydrous)N-Acetylmuramyl-tripeptide  (periplasm)
   Genes: k141_0_42 or k141_25_5 or k141_34_45

Genes: k141_49_47, k141_33_146, k141_33_322, k141_42_29, k141_42_73, k141_29_83, k141_33_276, k141_25_22, k141_25_2, k141_101_79, k141_73_21, k141_0_42, k141_25_5, k141_34_45, k141_61_81

Subsystem: Murein Recycling